KBase model GCF_001281465.1: Cofactor and Prosthetic Group Biosynthesis
Organism: Cupriavidus gilardii CR3
4 reactions and 5 genes.
The model file names no subsystems; reactions are grouped by the subsystem or pathway that their identifiers have in BiGG, VMH, KEGG or MetaCyc, so a group may be only a fragment of its pathway.

1. Biotin synthase (rxn08180_c0), EC 2.8.1.6
   S-Adenosyl-L-methionine + S + Dethiobiotin => L-Methionine + H+ + BIOT + 5'-Deoxyadenosine  (cytosol)
   Genes: CR3_RS00535

2. 2C-methyl-D-erythritol 2,4 cyclodiphosphate dehydratase (rxn05293_c0)
   NADH + H+ + 2-C-methyl-D-erythritol2-4-cyclodiphosphate => H2O + NAD + 1-Hydroxy-2-methyl-2-butenyl 4-diphosphate  (cytosol)
   Genes: CR3_RS09150

3. thiazole phosphate synthesis (rxn09310_c0)
   ATP + L-Tyrosine + L-Cysteine + 1-deoxy-D-xylulose5-phosphate => H2O + CO2 + PPi + AMP + L-Alanine + 2 H+ + 4-Methyl-5--2-phosphoethyl-thiazole + 4-Hydroxy-benzylalcohol  (cytosol)
   Genes: CR3_RS20530 and CR3_RS00835 and CR3_RS00840

4. S-adenosylmethione:2-demethylmenaquinone methyltransferase (rxn10094_c0)
   S-Adenosyl-L-methionine + 2-Demethylmenaquinone 8 => S-Adenosyl-homocysteine + H+ + Menaquinone 8  (cytosol)

Genes: CR3_RS00535, CR3_RS09150, CR3_RS20530, CR3_RS00835, CR3_RS00840